One subsystem of BiGGr 562_10888, a genome-scale metabolic model of Escherichia coli (genome 562.10888): 19 reactions and 25 genes.
The model file names no subsystems; reactions are grouped by the subsystem or pathway that their identifiers have in BiGG, VMH, KEGG or MetaCyc, so a group may be only a fragment of its pathway.

1. succinyl-diaminopimelate desuccinylase, EC 3.5.1.18
   H2O + N-(3-carboxylatopropionyl)-LL-2,6-diaminopimelate(2-) => (2S,6S)-2,6-diaminopimelic acid dizwitterion + succinate(2-)  (cytosol)
   Genes: OOACHKCM_02316
   Rhea 22608

2. diaminopimelate epimerase, EC 5.1.1.7
   (2S,6S)-2,6-diaminopimelic acid dizwitterion <=> meso-2,6-diaminopimelic acid dizwitterion  (cytosol)
   Genes: OOACHKCM_03798
   Rhea 15393

3. diaminopimelate decarboxylase, EC 4.1.1.20
   meso-2,6-diaminopimelic acid dizwitterion + hydron => CO2 + L-lysinium(1+)  (cytosol)
   Genes: OOACHKCM_02742
   Rhea 15101

4. lysine 2,3-aminomutase, EC 5.4.3.2
   L-lysinium(1+) <=> (3S)-3,6-diammoniohexanoate  (cytosol)
   Genes: OOACHKCM_04154
   Rhea 19177

5. lysine decarboxylase, EC 4.1.1.18
   hydron + L-lysinium(1+) => cadaverine(2+) + CO2  (cytosol)
   Genes: OOACHKCM_04601 or OOACHKCM_04138
   Rhea 22352

6. homoserine kinase, EC 2.7.1.39
   ATP(4-) + L-homoserine => ADP(3-) + hydron + O-phosphonato-L-homoserine(2-)  (cytosol)
   Genes: OOACHKCM_04421
   Rhea 13985

7. aspartate kinase, EC 2.7.2.4
   L-aspartate(1-) + ATP(4-) <=> 4-phosphonato-L-aspartic acid(2-) + ADP(3-)  (cytosol)
   Genes: OOACHKCM_04420 or OOACHKCM_03937 or OOACHKCM_04025
   Rhea 23776

8. aspartate-semialdehyde dehydrogenase, EC 1.2.1.11
   L-aspartic acid 4-semialdehyde + NADP(3-) + phosphate <=> 4-phosphonato-L-aspartic acid(2-) + hydron + NADPH(4-)  (cytosol)
   Genes: OOACHKCM_03349
   Rhea 24284

9. dihydrodipicolinate reductase (NADPH), EC 1.3.1.26
   (S)-2,3-dihydrodipicolinate(2-) + hydron + NADPH(4-) => NADP(3-) + (S)-2,3,4,5-tetrahydrodipicolinate(2-)  (cytosol)
   Genes: OOACHKCM_04449

10. homoserine dehydrogenase (NADPH), EC 1.1.1.3
   L-homoserine + NADP(3-) <=> L-aspartic acid 4-semialdehyde + hydron + NADPH(4-)  (cytosol)
   Genes: OOACHKCM_03937 or OOACHKCM_04420
   Rhea 15761

11. dihydrodipicolinate synthase
   L-aspartic acid 4-semialdehyde + pyruvate => (S)-2,3-dihydrodipicolinate(2-) + 2 H2O + hydron  (cytosol)
   Genes: OOACHKCM_02326
   Rhea 14845

12. L-allo-threonine dehydrogenase, EC 1.1.1.381
   L-allothreonine zwitterion + NADP(3-) <=> L-2-amino-3-oxobutanoic acid + hydron + NADPH(4-)  (cytosol)
   Genes: OOACHKCM_01379
   Rhea 30055

13. L-2-amino-3-oxobutanoate decarboxylation (spontaneous), EC 1.1.1.381
   L-2-amino-3-oxobutanoic acid + hydron => ammonioacetone + CO2  (cytosol)
   Genes: none (spontaneous)
   Rhea 25653

14. aminopropanol dehydrogenase reversible, EC 1.1.1.75, 2.3.1.37
   ammonioacetone + hydron + NADH(2-) <=> (2R)-2-hydroxypropylammonium + NAD(1-)  (cytosol)
   Genes: OOACHKCM_03942
   Rhea 16517

15. tetrahydrodipicolinate succinylase, EC 2.3.1.117
   H2O + succinyl-CoA(5-) + (S)-2,3,4,5-tetrahydrodipicolinate(2-) => coenzyme A(4-) + L-2-succinylamino-6-oxoheptanedioate(3-)  (cytosol)
   Genes: OOACHKCM_04580
   Rhea 17325

16. succinyldiaminopimelate transaminase, EC 2.6.1.17
   2-oxoglutarate(2-) + N-(3-carboxylatopropionyl)-LL-2,6-diaminopimelate(2-) <=> L-glutamate(1-) + L-2-succinylamino-6-oxoheptanedioate(3-)  (cytosol)
   Genes: OOACHKCM_03272 or OOACHKCM_01168 or OOACHKCM_01601 or OOACHKCM_02533 or OOACHKCM_00741
   Rhea 11960

17. phospho-L-threonine phosphatase (periplasmic), EC 3.1.3
   H2O + O-phosphonato-L-threonine(2-) => phosphate + L-threonine zwitterion  (periplasm)
   Genes: OOACHKCM_04059 or OOACHKCM_00202
   Rhea 30579

18. L-allo-Threonine Aldolase
   L-allothreonine zwitterion => acetaldehyde + glycine  (cytosol)
   Genes: OOACHKCM_02403 or OOACHKCM_00685
   Rhea 26209

19. Threonine aldolase, EC 4.1.2.48, 4.1.2.5
   L-threonine zwitterion => acetaldehyde + glycine  (cytosol)
   Genes: OOACHKCM_02403 or OOACHKCM_00685
   Rhea 19625

Subsystem: Threonine and Lysine Metabolism